Sulfur metabolism in Methylomonas koyamae
Subsystem of mko_add_c0_from_modelseed (xinlia/BuildGEM), a genome-scale metabolic model of Methylomonas koyamae. It holds 7 reactions.
The model file names no subsystems; reactions are grouped by the subsystem or pathway that their identifiers have in BiGG, VMH, KEGG or MetaCyc, so a group may be only a fragment of its pathway.

reaction | equation | compartment | EC | gene rule | PMID
adenosine 3',5'-bisphosphate,sulfite:oxidized-thioredoxin oxidoreductase (3'-phosphoadenosine-5'-phosphosulfate -forming) | 3-phosphoadenylylsulfate + trdrd -> Adenosine 3-5-bisphosphate + H+ + Sulfite + trdox | cytosol | 1.8.4.8 | - | -
hydrogen-sulfide:NADP+ oxidoreductase | 3 H2O + 3 NADP + H2S <-> 3 NADPH + 3 H+ + Sulfite | cytosol | 1.8.1.2, 1.8.2.2 | - | -
Methanethiol:oxygen oxidoreductase | MTTL + H2O + O2 -> H2O2 + Formaldehyde + H+ + H2S | cytosol | 1.8.3.4 | - | -
sulfide:quinone oxidoreductase | H2S + C15602 + H+ -> (Sulfide)n + Reduced quinone | cytosol | 1.8.5.- | - | -
hydrogen-sulfide:flavocytochrome c oxidoreductase | 2 Cytochrome c3+ + H2S -> H+ + S + 2 Cytochrome c2+ | cytosol | 1.8.2.3 | - | -
thiosulfate:cyanide sulfurtranserase | HCN + H2S2O3 -> Thiocyanate + H+ + Sulfite | cytosol | 2.8.1.1 | - | -
nan | 5 H2O + 8 Cytochrome c3+ + H2S2O3 -> 2 Sulfate + 11 H+ + 8 Cytochrome c2+ | cytosol | - | - | -